One subsystem of Path2Models BMID000000141533, a genome-scale metabolic model of Rickettsia canadensis (strain McKiel): 8 reactions and 3 genes.
The model assigns no subsystems; reactions are grouped by the KEGG pathway of their KEGG reaction, so a group may be only a fragment of its pathway. Arrows are two-way because the pipeline did not curate directions.

1. L-Glutamate:ammonia ligase (ADP-forming), EC 6.3.1.2
   H(+) + L-glutamine zwitterion + ADP + phosphate ⇌ NH4(+) + ATP + L-glutamate  (intracellular)
   Genes: A1E_02890

2. L-Aspartate:2-oxoglutarate aminotransferase, EC 2.6.1.1
   oxaloacetate + L-glutamate ⇌ 2-oxoglutarate + L-aspartate(1-)  (intracellular)
   Genes: A1E_00435

3. L-glutamate:NAD+ oxidoreductase (deaminating), EC 1.4.1.2, 1.4.1.3, 1.4.1.4
   H2O + NAD(+) + L-glutamate ⇌ H(+) + NADH(2-) + NH4(+) + 2-oxoglutarate  (intracellular)
   Genes: A1E_04850 or A1E_00435

4. L-glutamate:NAD+ oxidoreductase (transaminating), EC 1.4.1.14
   H(+) + NADH(2-) + 2-oxoglutarate + L-glutamine zwitterion ⇌ NAD(+) + 2 L-glutamate  (intracellular)
   Genes: A1E_00435 or A1E_04850

5. L-Glutamine amidohydrolase, EC 1.4.1.13, 1.4.7.1, 3.5.1.2, 3.5.1.38, 4.3.3.6, 6.3.5.4, 6.3.5.5
   H2O + L-glutamine zwitterion ⇌ NH4(+) + L-glutamate  (intracellular)
   Genes: A1E_02890

6. L-Glutamate:NADP+ oxidoreductase (transaminating), EC 1.4.1.13
   H(+) + 2-oxoglutarate + L-glutamine zwitterion + NADPH ⇌ NADP(+) + 2 L-glutamate  (intracellular)
   Genes: A1E_00435 or A1E_04850

7. L-Glutamate:NADP+ oxidoreductase (deaminating), EC 1.4.1.13, 1.4.1.2, 1.4.1.3, 1.4.1.4
   H2O + NADP(+) + L-glutamate ⇌ H(+) + NH4(+) + 2-oxoglutarate + NADPH  (intracellular)
   Genes: A1E_00435 or A1E_04850

8. L-Alanine:2-oxoglutarate aminotransferase, EC 2.6.1.2
   pyruvate + L-glutamate ⇌ 2-oxoglutarate + L-alanine zwitterion  (intracellular)
   Genes: A1E_00435

Subsystem: Alanine, aspartate and glutamate metabolism